One subsystem of ecHuman-GEM-isozyme (HanhanXioyoge/ECOMAP), a genome-scale metabolic model of Homo sapiens: 7881 reactions and 648 genes (part 17 of 34).
The model file names no subsystems; reactions are grouped by the subsystem or pathway that their identifiers have in BiGG, VMH, KEGG or MetaCyc, so a group may be only a fragment of its pathway.

3592. MAR05706
   isoleucine [cytosol] + Na+ [extracellular] + tyrosine [extracellular] → isoleucine [extracellular] + Na+ [cytosol] + tyrosine [cytosol]
   Genes: SLC7A6

3593. MAR09594_EXP_1
   chloride [extracellular] + isoleucine [extracellular] + 2 Na+ [extracellular] → chloride [cytosol] + isoleucine [cytosol] + 2 Na+ [cytosol]
   Genes: SLC6A9

3594. MAR05751
   isoleucine [cytosol] + Na+ [extracellular] + proline [extracellular] → isoleucine [extracellular] + Na+ [cytosol] + proline [cytosol]
   Genes: SLC7A6

3595. MAR09594_EXP_2
   chloride [extracellular] + isoleucine [extracellular] + 2 Na+ [extracellular] → chloride [cytosol] + isoleucine [cytosol] + 2 Na+ [cytosol]
   Genes: SLC6A14

3596. MAR05781
   isoleucine [cytosol] + Na+ [extracellular] + valine [extracellular] → isoleucine [extracellular] + Na+ [cytosol] + valine [cytosol]
   Genes: SLC7A6

3597. Iso-Leucine Transport by B0At3
   chloride [extracellular] + isoleucine [extracellular] + Na+ [extracellular] → chloride [cytosol] + isoleucine [cytosol] + Na+ [cytosol]
   Genes: CLTRN and SLC6A18

3598. MAR05796
   isoleucine [cytosol] + Na+ [extracellular] + threonine [extracellular] → isoleucine [extracellular] + Na+ [cytosol] + threonine [cytosol]
   Genes: SLC7A6

3599. MAR05117
   threonine [cytosol] → threonine [mitochondria]

3600. (reversible)
   serine [extracellular] + threonine [cytosol] → serine [cytosol] + threonine [extracellular]
   Genes: SLC7A5

3601. MAR04468
   serine [cytosol] ⇌ serine [peroxisome]

3602. MAR05114
   serine [cytosol] → serine [mitochondria]
   Genes: SFXN3 or SFXN1

3603. MAR05501
   serine [cytosol] + tryptophan [extracellular] → serine [extracellular] + tryptophan [cytosol]
   Genes: SLC7A5

3604. MAR05079
   serine [extracellular] → serine [cytosol]
   Genes: (SLC7A8 and SLC3A2) or SLC7A2 or SLC7A5 or SLC36A1 or SLC7A10 or SLC7A1 or SLC43A1 or SLC7A7 or SLC7A3 or SLC43A2

3605. (reversible)
   phenylalanine [extracellular] + serine [cytosol] → phenylalanine [cytosol] + serine [extracellular]
   Genes: SLC7A5

3606. MAR05523
   phenylalanine [cytosol] + tryptophan [extracellular] → phenylalanine [extracellular] + tryptophan [cytosol]
   Genes: SLC7A5

3607. MAR05319_EXP_3
   Na+ [extracellular] + phenylalanine [extracellular] → Na+ [cytosol] + phenylalanine [cytosol]
   Genes: SLC38A2

3608. MAR05533_EXP_1
   phenylalanine [cytosol] + tyrosine [extracellular] → phenylalanine [extracellular] + tyrosine [cytosol]
   Genes: SLC7A5

3609. MAR05319_EXP_4
   Na+ [extracellular] + phenylalanine [extracellular] → Na+ [cytosol] + phenylalanine [cytosol]
   Genes: SLC38A4

3610. MAR05533_EXP_2
   phenylalanine [cytosol] + tyrosine [extracellular] → phenylalanine [extracellular] + tyrosine [cytosol]
   Genes: ABCA1

3611. MAR05319_EXP_5
   Na+ [extracellular] + phenylalanine [extracellular] → Na+ [cytosol] + phenylalanine [cytosol]
   Genes: SLC7A1

3612. MAR05536_EXP_1
   phenylalanine [cytosol] + proline [extracellular] → phenylalanine [extracellular] + proline [cytosol]
   Genes: SLC7A5

3613. MAR05319_EXP_6
   Na+ [extracellular] + phenylalanine [extracellular] → Na+ [cytosol] + phenylalanine [cytosol]
   Genes: SLC7A3

3614. MAR05536_EXP_2
   phenylalanine [cytosol] + proline [extracellular] → phenylalanine [extracellular] + proline [cytosol]
   Genes: ABCA1

3615. MAR05319_EXP_7
   Na+ [extracellular] + phenylalanine [extracellular] → Na+ [cytosol] + phenylalanine [cytosol]
   Genes: SLC6A19

3616. MAR05538_EXP_1
   phenylalanine [cytosol] + valine [extracellular] → phenylalanine [extracellular] + valine [cytosol]
   Genes: SLC7A5

3617. MAR05319_EXP_8
   Na+ [extracellular] + phenylalanine [extracellular] → Na+ [cytosol] + phenylalanine [cytosol]
   Genes: SLC6A14

3618. MAR05538_EXP_2
   phenylalanine [cytosol] + valine [extracellular] → phenylalanine [extracellular] + valine [cytosol]
   Genes: ABCA1

3619. (reversible)
   phenylalanine [extracellular] + tryptophan [cytosol] → phenylalanine [cytosol] + tryptophan [extracellular]
   Genes: SLC7A5

3620. MAR05539_EXP_1
   phenylalanine [cytosol] + threonine [extracellular] → phenylalanine [extracellular] + threonine [cytosol]
   Genes: SLC7A5

3621. (reversible)
   phenylalanine [extracellular] + tyrosine [cytosol] → phenylalanine [cytosol] + tyrosine [extracellular]
   Genes: SLC7A5

3622. MAR05539_EXP_2
   phenylalanine [cytosol] + threonine [extracellular] → phenylalanine [extracellular] + threonine [cytosol]
   Genes: ABCA1

3623. (reversible)
   phenylalanine [extracellular] + tyrosine [cytosol] → phenylalanine [cytosol] + tyrosine [extracellular]
   Genes: ABCA1

3624. MAR05637_EXP_1
   Na+ [extracellular] + phenylalanine [cytosol] + serine [extracellular] → Na+ [cytosol] + phenylalanine [extracellular] + serine [cytosol]
   Genes: SLC7A6

3625. (reversible)
   phenylalanine [extracellular] + proline [cytosol] → phenylalanine [cytosol] + proline [extracellular]
   Genes: ABCA1

3626. MAR05637_EXP_2
   Na+ [extracellular] + phenylalanine [cytosol] + serine [extracellular] → Na+ [cytosol] + phenylalanine [extracellular] + serine [cytosol]
   Genes: SLC7A5

3627. (reversible)
   phenylalanine [extracellular] + valine [cytosol] → phenylalanine [cytosol] + valine [extracellular]
   Genes: SLC7A5

3628. MAR05652_EXP_1
   methionine [extracellular] + Na+ [extracellular] + phenylalanine [cytosol] → methionine [cytosol] + Na+ [cytosol] + phenylalanine [extracellular]
   Genes: SLC7A6

3629. MAR05741
   methionine [cytosol] + Na+ [extracellular] + proline [extracellular] → methionine [extracellular] + Na+ [cytosol] + proline [cytosol]
   Genes: SLC7A6

3630. MAR05651_EXP_1
   methionine [extracellular] + Na+ [extracellular] + tryptophan [cytosol] → methionine [cytosol] + Na+ [cytosol] + tryptophan [extracellular]
   Genes: SLC7A6

3631. MAR05771
   methionine [cytosol] + Na+ [extracellular] + valine [extracellular] → methionine [extracellular] + Na+ [cytosol] + valine [cytosol]
   Genes: SLC7A6

3632. MAR05651_EXP_2
   methionine [extracellular] + Na+ [extracellular] + tryptophan [cytosol] → methionine [cytosol] + Na+ [cytosol] + tryptophan [extracellular]
   Genes: SLC7A5

3633. MAR05786
   methionine [cytosol] + Na+ [extracellular] + threonine [extracellular] → methionine [extracellular] + Na+ [cytosol] + threonine [cytosol]
   Genes: SLC7A6

3634. MAR05652_EXP_2
   methionine [extracellular] + Na+ [extracellular] + phenylalanine [cytosol] → methionine [cytosol] + Na+ [cytosol] + phenylalanine [extracellular]
   Genes: SLC7A5

3635. MAR05911
   lysine [extracellular] + methionine [cytosol] → lysine [cytosol] + methionine [extracellular]
   Genes: SLC7A9 and SLC7A6 and SLC3A1

3636. MAR05579_EXP_1
   lysine [cytosol] + ornithine [extracellular] → lysine [extracellular] + ornithine [cytosol]
   Genes: SLC7A6

3637. MAR05071
   lysine [extracellular] → lysine [cytosol]
   Genes: SLC7A2 or SLC38A4 or SLC7A1 or SLC7A3

3638. MAR05579_EXP_2
   lysine [cytosol] + ornithine [extracellular] → lysine [extracellular] + ornithine [cytosol]
   Genes: SLC7A5

3639. (reversible)
   lysine [extracellular] + ornithine [cytosol] → lysine [cytosol] + ornithine [extracellular]
   Genes: SLC7A6

3640. MAR05827
   glycine [extracellular] + lysine [cytosol] + Na+ [extracellular] → glycine [cytosol] + lysine [extracellular] + Na+ [cytosol]
   Genes: SLC7A6

3641. (reversible)
   lysine [extracellular] + ornithine [cytosol] → lysine [cytosol] + ornithine [extracellular]
   Genes: SLC7A5

3642. MAR05832
   alanine [extracellular] + lysine [cytosol] + Na+ [extracellular] → alanine [cytosol] + lysine [extracellular] + Na+ [cytosol]
   Genes: SLC7A6

3643. MAR05910
   lysine [extracellular] + serine [cytosol] → lysine [cytosol] + serine [extracellular]
   Genes: SLC7A9 and SLC7A6 and SLC3A1

3644. MAR05837
   glutamine [extracellular] + lysine [cytosol] + Na+ [extracellular] → glutamine [cytosol] + lysine [extracellular] + Na+ [cytosol]
   Genes: SLC7A6

3645. MAR05912
   lysine [extracellular] + tryptophan [cytosol] → lysine [cytosol] + tryptophan [extracellular]
   Genes: SLC7A9 and SLC7A6 and SLC3A1

3646. MAR05842_EXP_1
   lysine [cytosol] + Na+ [extracellular] + serine [extracellular] → lysine [extracellular] + Na+ [cytosol] + serine [cytosol]
   Genes: SLC7A6

3647. MAR05913
   lysine [extracellular] + phenylalanine [cytosol] → lysine [cytosol] + phenylalanine [extracellular]
   Genes: SLC7A9 and SLC7A6 and SLC3A1

3648. MAR05842_EXP_2
   lysine [cytosol] + Na+ [extracellular] + serine [extracellular] → lysine [extracellular] + Na+ [cytosol] + serine [cytosol]
   Genes: SLC3A1

3649. MAR05914
   lysine [extracellular] + tyrosine [cytosol] → lysine [cytosol] + tyrosine [extracellular]
   Genes: SLC7A9 and SLC7A6 and SLC3A1

3650. MAR05842_EXP_3
   lysine [cytosol] + Na+ [extracellular] + serine [extracellular] → lysine [extracellular] + Na+ [cytosol] + serine [cytosol]
   Genes: SLC7A7

3651. MAR05917
   lysine [extracellular] + proline [cytosol] → lysine [cytosol] + proline [extracellular]
   Genes: SLC7A9 and SLC7A6 and SLC3A1

3652. MAR05847
   lysine [cytosol] + methionine [extracellular] + Na+ [extracellular] → lysine [extracellular] + methionine [cytosol] + Na+ [cytosol]
   Genes: SLC7A6

3653. MAR05919
   lysine [extracellular] + valine [cytosol] → lysine [cytosol] + valine [extracellular]
   Genes: SLC7A9 and SLC7A6 and SLC3A1

3654. MAR05852
   lysine [cytosol] + Na+ [extracellular] + tryptophan [extracellular] → lysine [extracellular] + Na+ [cytosol] + tryptophan [cytosol]
   Genes: SLC7A6

3655. MAR05920
   lysine [extracellular] + threonine [cytosol] → lysine [cytosol] + threonine [extracellular]
   Genes: SLC7A9 and SLC7A6 and SLC3A1

3656. MAR05857
   lysine [cytosol] + Na+ [extracellular] + phenylalanine [extracellular] → lysine [extracellular] + Na+ [cytosol] + phenylalanine [cytosol]
   Genes: SLC7A6

3657. MAR05921
   homoserine [cytosol] + lysine [extracellular] → homoserine [extracellular] + lysine [cytosol]
   Genes: SLC7A9 and SLC7A6 and SLC3A1

3658. MAR05862
   lysine [cytosol] + Na+ [extracellular] + tyrosine [extracellular] → lysine [extracellular] + Na+ [cytosol] + tyrosine [cytosol]
   Genes: SLC7A6

3659. MAR05922
   isoleucine [cytosol] + lysine [extracellular] → isoleucine [extracellular] + lysine [cytosol]
   Genes: SLC7A9 and SLC7A6 and SLC3A1

3660. MAR05872
   leucine [extracellular] + lysine [cytosol] + Na+ [extracellular] → leucine [cytosol] + lysine [extracellular] + Na+ [cytosol]
   Genes: SLC7A6

3661. Transport of L-Kynurenine, EC 5.1.3.1
   kynurenine [extracellular] + leucine [cytosol] → kynurenine [cytosol] + leucine [extracellular]
   Genes: SLC43A1

3662. Transport of L-Kynurenine
   kynurenine [extracellular] ⇌ kynurenine [cytosol]
   Genes: SLC43A1 or SLC43A2

3663. Transport of L-Kynurenine (reversible)
   kynurenine [cytosol] + phenylalanine [extracellular] → kynurenine [extracellular] + phenylalanine [cytosol]
   Genes: SLC7A8

3664. Transport of L-Kynurenine
   kynurenine [extracellular] + phenylalanine [cytosol] → kynurenine [cytosol] + phenylalanine [extracellular]
   Genes: SLC7A8

3665. Transport of L-Kynurenine (reversible), EC 5.1.3.1
   kynurenine [cytosol] + leucine [extracellular] → kynurenine [extracellular] + leucine [cytosol]
   Genes: SLC43A1

3666. Transport of Methyl-Histidine by System L Transport (Lat1), EC 3.1.1.4
   leucine [cytosol] + 3-Methylhistidine [extracellular] → leucine [extracellular] + 3-Methylhistidine [cytosol]

3667. MAR05874
   leucine [extracellular] + Na+ [extracellular] + ornithine [cytosol] → leucine [cytosol] + Na+ [cytosol] + ornithine [extracellular]
   Genes: SLC7A6

3668. Transport of 3-O-Methyldopa
   3-O-methyldopa [extracellular] + leucine [cytosol] → 3-O-methyldopa [cytosol] + leucine [extracellular]

3669. Transport of 3-O-Methyldopa (reversible)
   3-O-methyldopa [cytosol] + leucine [extracellular] → 3-O-methyldopa [extracellular] + leucine [cytosol]

3670. Transport of 3-Methoxy-Tyrosine into Mitochondrial
   3-O-methyldopa [cytosol] → 3-O-methyldopa [mitochondria]

3671. Transport of Leucine by Y+Lat1 Or Y+Lat2 with Symporter of H
   arginine [cytosol] + H+ [extracellular] + leucine [extracellular] → arginine [extracellular] + H+ [cytosol] + leucine [cytosol]
   Genes: (SLC7A6 and SLC3A2) or (SLC7A7 and SLC3A2)

3672. MAR09595_EXP_1
   chloride [extracellular] + leucine [extracellular] + 2 Na+ [extracellular] → chloride [cytosol] + leucine [cytosol] + 2 Na+ [cytosol]
   Genes: SLC6A9

3673. MAR09595_EXP_2
   chloride [extracellular] + leucine [extracellular] + 2 Na+ [extracellular] → chloride [cytosol] + leucine [cytosol] + 2 Na+ [cytosol]
   Genes: SLC6A14

3674. Leucine Transport by B0At3
   chloride [extracellular] + leucine [extracellular] + Na+ [extracellular] → chloride [cytosol] + leucine [cytosol] + Na+ [cytosol]
   Genes: CLTRN and SLC6A18

3675. Transport of Methyl-Histidine by System L Transport (Lat1) (reversible), EC 3.1.1.4
   leucine [extracellular] + 3-Methylhistidine [cytosol] → leucine [cytosol] + 3-Methylhistidine [extracellular]

3676. Transport of Methyl-Histidine by System N Transport (reversible), EC 3.1.1.4
   Na+ [extracellular] + 3-Methylhistidine [extracellular] → Na+ [cytosol] + 3-Methylhistidine [cytosol]

3677. Transport of Methyl-Histidine by System N Transport, EC 3.1.1.4
   Na+ [cytosol] + 3-Methylhistidine [cytosol] → Na+ [extracellular] + 3-Methylhistidine [extracellular]

3678. Transport of Methyl-Histidine by System L Transport (Lat2), EC 3.1.1.4
   phenylalanine [cytosol] + 3-Methylhistidine [extracellular] → phenylalanine [extracellular] + 3-Methylhistidine [cytosol]

3679. (reversible)
   phenylalanine [extracellular] + valine [cytosol] → phenylalanine [cytosol] + valine [extracellular]
   Genes: ABCA1

3680. MAR05667_EXP_1
   Na+ [extracellular] + phenylalanine [cytosol] + tryptophan [extracellular] → Na+ [cytosol] + phenylalanine [extracellular] + tryptophan [cytosol]
   Genes: SLC7A6

3681. (reversible)
   phenylalanine [extracellular] + threonine [cytosol] → phenylalanine [cytosol] + threonine [extracellular]
   Genes: SLC7A5

3682. MAR05667_EXP_2
   Na+ [extracellular] + phenylalanine [cytosol] + tryptophan [extracellular] → Na+ [cytosol] + phenylalanine [extracellular] + tryptophan [cytosol]
   Genes: SLC7A5

3683. (reversible)
   phenylalanine [extracellular] + threonine [cytosol] → phenylalanine [cytosol] + threonine [extracellular]
   Genes: ABCA1

3684. MAR05698
   Na+ [extracellular] + phenylalanine [cytosol] + tyrosine [extracellular] → Na+ [cytosol] + phenylalanine [extracellular] + tyrosine [cytosol]
   Genes: SLC7A6

3685. MAR05680
   Na+ [extracellular] + phenylalanine [extracellular] + serine [cytosol] → Na+ [cytosol] + phenylalanine [cytosol] + serine [extracellular]
   Genes: SLC7A6

3686. MAR05743
   Na+ [extracellular] + phenylalanine [cytosol] + proline [extracellular] → Na+ [cytosol] + phenylalanine [extracellular] + proline [cytosol]
   Genes: SLC7A6

3687. MAR05682
   Na+ [extracellular] + phenylalanine [extracellular] + tryptophan [cytosol] → Na+ [cytosol] + phenylalanine [cytosol] + tryptophan [extracellular]
   Genes: SLC7A6

3688. MAR05773
   Na+ [extracellular] + phenylalanine [cytosol] + valine [extracellular] → Na+ [cytosol] + phenylalanine [extracellular] + valine [cytosol]
   Genes: SLC7A6

3689. MAR05683
   Na+ [extracellular] + phenylalanine [extracellular] + tyrosine [cytosol] → Na+ [cytosol] + phenylalanine [cytosol] + tyrosine [extracellular]
   Genes: SLC7A6

3690. MAR05788
   Na+ [extracellular] + phenylalanine [cytosol] + threonine [extracellular] → Na+ [cytosol] + phenylalanine [extracellular] + threonine [cytosol]
   Genes: SLC7A6

3691. MAR05686
   Na+ [extracellular] + phenylalanine [extracellular] + proline [cytosol] → Na+ [cytosol] + phenylalanine [cytosol] + proline [extracellular]
   Genes: SLC7A6

3692. MAR05945
   ornithine [extracellular] + phenylalanine [cytosol] → ornithine [cytosol] + phenylalanine [extracellular]
   Genes: SLC7A9 and SLC7A6 and SLC3A1

3693. MAR05829
   glycine [extracellular] + Na+ [extracellular] + ornithine [cytosol] → glycine [cytosol] + Na+ [cytosol] + ornithine [extracellular]
   Genes: SLC7A6

3694. MAR05094
   ornithine [extracellular] → ornithine [cytosol]
   Genes: SLC7A2 or SLC38A4 or SLC7A1 or SLC7A3

3695. MAR05834
   alanine [extracellular] + Na+ [extracellular] + ornithine [cytosol] → alanine [cytosol] + Na+ [cytosol] + ornithine [extracellular]
   Genes: SLC7A6

3696. MAR05942
   ornithine [extracellular] + serine [cytosol] → ornithine [cytosol] + serine [extracellular]
   Genes: SLC7A9 and SLC7A6 and SLC3A1

3697. MAR05839
   glutamine [extracellular] + Na+ [extracellular] + ornithine [cytosol] → glutamine [cytosol] + Na+ [cytosol] + ornithine [extracellular]
   Genes: SLC7A6

3698. MAR05943
   methionine [cytosol] + ornithine [extracellular] → methionine [extracellular] + ornithine [cytosol]
   Genes: SLC7A9 and SLC7A6 and SLC3A1

3699. MAR05653_EXP_1
   methionine [extracellular] + Na+ [extracellular] + tyrosine [cytosol] → methionine [cytosol] + Na+ [cytosol] + tyrosine [extracellular]
   Genes: SLC7A6

3700. MAR05074
   tyrosine [cytosol] ⇌ tyrosine [extracellular]
   Genes: (SLC7A8 and SLC3A2) or SLC7A2 or SLC7A5 or SLC16A10 or SLC36A1 or SLC7A1 or SLC43A1 or SLC7A7 or SLC7A3 or SLC43A2

3701. MAR05318_EXP_1
   Na+ [extracellular] + tyrosine [extracellular] → Na+ [cytosol] + tyrosine [cytosol]
   Genes: SLC6A19

3702. Vesicular Transport
   tyrosine [cytosol] → tyrosine [mitochondria]

3703. MAR05099
   H+ [inner mitochondria] + tyrosine [cytosol] → H+ [mitochondria] + tyrosine [mitochondria]

3704. (reversible)
   serine [extracellular] + tyrosine [cytosol] → serine [cytosol] + tyrosine [extracellular]
   Genes: SLC7A5

3705. MAR05503
   serine [cytosol] + tyrosine [extracellular] → serine [extracellular] + tyrosine [cytosol]
   Genes: SLC7A5

3706. (reversible)
   serine [extracellular] + tryptophan [cytosol] → serine [cytosol] + tryptophan [extracellular]
   Genes: SLC7A5

3707. (reversible)
   proline [extracellular] + serine [cytosol] → proline [cytosol] + serine [extracellular]
   Genes: SLC7A5

3708. MAR05544
   proline [cytosol] + tyrosine [extracellular] → proline [extracellular] + tyrosine [cytosol]
   Genes: SLC7A5

3709. (reversible)
   proline [extracellular] + tryptophan [cytosol] → proline [cytosol] + tryptophan [extracellular]
   Genes: SLC7A5

3710. MAR05564
   proline [cytosol] + valine [extracellular] → proline [extracellular] + valine [cytosol]
   Genes: SLC7A5

3711. (reversible)
   proline [extracellular] + tryptophan [cytosol] → proline [cytosol] + tryptophan [extracellular]
   Genes: ABCA1

3712. MAR05565
   proline [cytosol] + threonine [extracellular] → proline [extracellular] + threonine [cytosol]
   Genes: SLC7A5

3713. (reversible)
   proline [extracellular] + tyrosine [cytosol] → proline [cytosol] + tyrosine [extracellular]
   Genes: SLC7A5

3714. MAR05611_EXP_1
   alanine [extracellular] + Na+ [extracellular] + proline [cytosol] → alanine [cytosol] + Na+ [cytosol] + proline [extracellular]
   Genes: SLC7A6

3715. (reversible)
   proline [extracellular] + valine [cytosol] → proline [cytosol] + valine [extracellular]
   Genes: SLC7A5

3716. MAR05611_EXP_2
   alanine [extracellular] + Na+ [extracellular] + proline [cytosol] → alanine [cytosol] + Na+ [cytosol] + proline [extracellular]
   Genes: SLC7A5

3717. (reversible)
   proline [extracellular] + threonine [cytosol] → proline [cytosol] + threonine [extracellular]
   Genes: SLC7A5

3718. MAR05641_EXP_1
   Na+ [extracellular] + proline [cytosol] + serine [extracellular] → Na+ [cytosol] + proline [extracellular] + serine [cytosol]
   Genes: SLC7A6

3719. MAR05740
   Na+ [extracellular] + proline [extracellular] + serine [cytosol] → Na+ [cytosol] + proline [cytosol] + serine [extracellular]
   Genes: SLC7A6

3720. MAR05641_EXP_2
   Na+ [extracellular] + proline [cytosol] + serine [extracellular] → Na+ [cytosol] + proline [extracellular] + serine [cytosol]
   Genes: SLC7A5

3721. MAR05742
   Na+ [extracellular] + proline [extracellular] + tryptophan [cytosol] → Na+ [cytosol] + proline [cytosol] + tryptophan [extracellular]
   Genes: SLC7A6

3722. MAR05656_EXP_1
   methionine [extracellular] + Na+ [extracellular] + proline [cytosol] → methionine [cytosol] + Na+ [cytosol] + proline [extracellular]
   Genes: SLC7A6

3723. MAR05744
   Na+ [extracellular] + proline [extracellular] + tyrosine [cytosol] → Na+ [cytosol] + proline [cytosol] + tyrosine [extracellular]
   Genes: SLC7A6

3724. MAR05656_EXP_2
   methionine [extracellular] + Na+ [extracellular] + proline [cytosol] → methionine [cytosol] + Na+ [cytosol] + proline [extracellular]
   Genes: SLC7A5

3725. MAR05748
   Na+ [extracellular] + proline [extracellular] + valine [cytosol] → Na+ [cytosol] + proline [cytosol] + valine [extracellular]
   Genes: SLC7A6

3726. MAR05671_EXP_1
   Na+ [extracellular] + proline [cytosol] + tryptophan [extracellular] → Na+ [cytosol] + proline [extracellular] + tryptophan [cytosol]
   Genes: SLC7A6

3727. MAR05749
   Na+ [extracellular] + proline [extracellular] + threonine [cytosol] → Na+ [cytosol] + proline [cytosol] + threonine [extracellular]
   Genes: SLC7A6

3728. MAR05671_EXP_2
   Na+ [extracellular] + proline [cytosol] + tryptophan [extracellular] → Na+ [cytosol] + proline [extracellular] + tryptophan [cytosol]
   Genes: SLC7A5

3729. MAR05877
   lysine [cytosol] + Na+ [extracellular] + proline [extracellular] → lysine [extracellular] + Na+ [cytosol] + proline [cytosol]
   Genes: SLC7A6

3730. MAR08917_EXP_1
   lysine [extracellular] + Na+ [extracellular] → lysine [cytosol] + Na+ [cytosol]
   Genes: SLC22A5

3731. MAR05887
   lysine [cytosol] + Na+ [extracellular] + valine [extracellular] → lysine [extracellular] + Na+ [cytosol] + valine [cytosol]
   Genes: SLC7A6

3732. MAR08917_EXP_2
   lysine [extracellular] + Na+ [extracellular] → lysine [cytosol] + Na+ [cytosol]
   Genes: SLC6A14

3733. MAR05892
   lysine [cytosol] + Na+ [extracellular] + threonine [extracellular] → lysine [extracellular] + Na+ [cytosol] + threonine [cytosol]
   Genes: SLC7A6

3734. MAR09596_EXP_1
   chloride [extracellular] + lysine [extracellular] + 2 Na+ [extracellular] → chloride [cytosol] + lysine [cytosol] + 2 Na+ [cytosol]
   Genes: SLC6A9

3735. MAR06302
   H+ [inner mitochondria] + lysine [cytosol] + ornithine [mitochondria] → H+ [mitochondria] + lysine [mitochondria] + ornithine [cytosol]
   Genes: SLC25A15 or SLC25A2

3736. MAR06301
   H+ [inner mitochondria] + lysine [mitochondria] + ornithine [cytosol] → H+ [mitochondria] + lysine [cytosol] + ornithine [mitochondria]
   Genes: SLC25A15 or SLC25A2

3737. MAR08016
   lysine [cytosol] → lysine [peroxisome]

3738. MAR08918
   lysine [cytosol] ⇌ lysine [nucleus]

3739. MAR05105
   H+ [cytosol] + ornithine [mitochondria] → H+ [mitochondria] + ornithine [cytosol]
   Genes: SLC25A15 or SLC25A2

3740. MAR05844
   Na+ [extracellular] + ornithine [cytosol] + serine [extracellular] → Na+ [cytosol] + ornithine [extracellular] + serine [cytosol]
   Genes: SLC7A6

3741. MAR05944
   ornithine [extracellular] + tryptophan [cytosol] → ornithine [cytosol] + tryptophan [extracellular]
   Genes: SLC7A9 and SLC7A6 and SLC3A1

3742. MAR05849
   methionine [extracellular] + Na+ [extracellular] + ornithine [cytosol] → methionine [cytosol] + Na+ [cytosol] + ornithine [extracellular]
   Genes: SLC7A6

3743. MAR05946
   ornithine [extracellular] + tyrosine [cytosol] → ornithine [cytosol] + tyrosine [extracellular]
   Genes: SLC7A9 and SLC7A6 and SLC3A1

3744. MAR05854
   Na+ [extracellular] + ornithine [cytosol] + tryptophan [extracellular] → Na+ [cytosol] + ornithine [extracellular] + tryptophan [cytosol]
   Genes: SLC7A6

3745. MAR05949
   ornithine [extracellular] + proline [cytosol] → ornithine [cytosol] + proline [extracellular]
   Genes: SLC7A9 and SLC7A6 and SLC3A1

3746. MAR05859
   Na+ [extracellular] + ornithine [cytosol] + phenylalanine [extracellular] → Na+ [cytosol] + ornithine [extracellular] + phenylalanine [cytosol]
   Genes: SLC7A6

3747. MAR05951
   ornithine [extracellular] + valine [cytosol] → ornithine [cytosol] + valine [extracellular]
   Genes: SLC7A9 and SLC7A6 and SLC3A1

3748. MAR05864
   Na+ [extracellular] + ornithine [cytosol] + tyrosine [extracellular] → Na+ [cytosol] + ornithine [extracellular] + tyrosine [cytosol]
   Genes: SLC7A6

3749. MAR05952
   ornithine [extracellular] + threonine [cytosol] → ornithine [cytosol] + threonine [extracellular]
   Genes: SLC7A9 and SLC7A6 and SLC3A1

3750. MAR05879
   Na+ [extracellular] + ornithine [cytosol] + proline [extracellular] → Na+ [cytosol] + ornithine [extracellular] + proline [cytosol]
   Genes: SLC7A6

3751. MAR05953
   homoserine [cytosol] + ornithine [extracellular] → homoserine [extracellular] + ornithine [cytosol]
   Genes: SLC7A9 and SLC7A6 and SLC3A1

3752. MAR05889
   Na+ [extracellular] + ornithine [cytosol] + valine [extracellular] → Na+ [cytosol] + ornithine [extracellular] + valine [cytosol]
   Genes: SLC7A6

3753. MAR05954
   isoleucine [cytosol] + ornithine [extracellular] → isoleucine [extracellular] + ornithine [cytosol]
   Genes: SLC7A9 and SLC7A6 and SLC3A1

3754. MAR05894
   Na+ [extracellular] + ornithine [cytosol] + threonine [extracellular] → Na+ [cytosol] + ornithine [extracellular] + threonine [cytosol]
   Genes: SLC7A6

3755. MAR05530_EXP_1
   threonine [cytosol] + tryptophan [extracellular] → threonine [extracellular] + tryptophan [cytosol]
   Genes: SLC7A5

3756. MAR05091
   threonine [extracellular] → threonine [cytosol]
   Genes: (SLC7A8 and SLC3A2) or SLC7A2 or SLC7A5 or SLC36A1 or SLC7A10 or SLC7A1 or SLC43A1 or SLC7A7 or SLC7A3 or SLC43A2

3757. MAR05530_EXP_2
   threonine [cytosol] + tryptophan [extracellular] → threonine [extracellular] + tryptophan [cytosol]
   Genes: ABCA1

3758. MAR05326_EXP_1
   Na+ [extracellular] + threonine [extracellular] → Na+ [cytosol] + threonine [cytosol]
   Genes: SLC6A15

3759. MAR05547_EXP_1
   threonine [cytosol] + tyrosine [extracellular] → threonine [extracellular] + tyrosine [cytosol]
   Genes: SLC7A5

3760. MAR05326_EXP_2
   Na+ [extracellular] + threonine [extracellular] → Na+ [cytosol] + threonine [cytosol]
   Genes: SLC38A1

3761. MAR05547_EXP_2
   threonine [cytosol] + tyrosine [extracellular] → threonine [extracellular] + tyrosine [cytosol]
   Genes: SLC4A5

3762. MAR05326_EXP_3
   Na+ [extracellular] + threonine [extracellular] → Na+ [cytosol] + threonine [cytosol]
   Genes: SLC38A2

3763. MAR05572
   threonine [cytosol] + valine [extracellular] → threonine [extracellular] + valine [cytosol]
   Genes: SLC7A5

3764. MAR05326_EXP_4
   Na+ [extracellular] + threonine [extracellular] → Na+ [cytosol] + threonine [cytosol]
   Genes: SLC38A4

3765. MAR05599_EXP_1
   glycine [extracellular] + Na+ [extracellular] + threonine [cytosol] → glycine [cytosol] + Na+ [cytosol] + threonine [extracellular]
   Genes: SLC7A6

3766. MAR05326_EXP_5
   Na+ [extracellular] + threonine [extracellular] → Na+ [cytosol] + threonine [cytosol]
   Genes: SLC6A14

3767. MAR05599_EXP_2
   glycine [extracellular] + Na+ [extracellular] + threonine [cytosol] → glycine [cytosol] + Na+ [cytosol] + threonine [extracellular]
   Genes: SLC7A5

3768. MAR05509
   serine [cytosol] + threonine [extracellular] → serine [extracellular] + threonine [cytosol]
   Genes: SLC7A5

3769. (reversible)
   serine [extracellular] + valine [cytosol] → serine [cytosol] + valine [extracellular]
   Genes: SLC7A5

3770. MAR05508
   serine [cytosol] + valine [extracellular] → serine [extracellular] + valine [cytosol]
   Genes: SLC7A5

3771. MAR05636_EXP_1
   Na+ [extracellular] + serine [extracellular] + tryptophan [cytosol] → Na+ [cytosol] + serine [cytosol] + tryptophan [extracellular]
   Genes: SLC7A6

3772. MAR05665_EXP_1
   Na+ [extracellular] + serine [cytosol] + tryptophan [extracellular] → Na+ [cytosol] + serine [extracellular] + tryptophan [cytosol]
   Genes: SLC7A6

3773. MAR05636_EXP_2
   Na+ [extracellular] + serine [extracellular] + tryptophan [cytosol] → Na+ [cytosol] + serine [cytosol] + tryptophan [extracellular]
   Genes: SLC7A5

3774. MAR05665_EXP_2
   Na+ [extracellular] + serine [cytosol] + tryptophan [extracellular] → Na+ [cytosol] + serine [extracellular] + tryptophan [cytosol]
   Genes: SLC7A5

3775. MAR05638_EXP_1
   Na+ [extracellular] + serine [extracellular] + tyrosine [cytosol] → Na+ [cytosol] + serine [cytosol] + tyrosine [extracellular]
   Genes: SLC7A6

3776. MAR05695
   Na+ [extracellular] + serine [cytosol] + tyrosine [extracellular] → Na+ [cytosol] + serine [extracellular] + tyrosine [cytosol]
   Genes: SLC7A6

3777. MAR05638_EXP_2
   Na+ [extracellular] + serine [extracellular] + tyrosine [cytosol] → Na+ [cytosol] + serine [cytosol] + tyrosine [extracellular]
   Genes: SLC7A5

3778. MAR05770
   Na+ [extracellular] + serine [cytosol] + valine [extracellular] → Na+ [cytosol] + serine [extracellular] + valine [cytosol]
   Genes: SLC7A6

3779. MAR05643_EXP_1
   Na+ [extracellular] + serine [extracellular] + valine [cytosol] → Na+ [cytosol] + serine [cytosol] + valine [extracellular]
   Genes: SLC7A6

3780. MAR05785_EXP_1
   Na+ [extracellular] + serine [cytosol] + threonine [extracellular] → Na+ [cytosol] + serine [extracellular] + threonine [cytosol]
   Genes: SLC7A6

3781. MAR05643_EXP_2
   Na+ [extracellular] + serine [extracellular] + valine [cytosol] → Na+ [cytosol] + serine [cytosol] + valine [extracellular]
   Genes: SLC7A5

3782. MAR05785_EXP_2
   Na+ [extracellular] + serine [cytosol] + threonine [extracellular] → Na+ [cytosol] + serine [extracellular] + threonine [cytosol]
   Genes: SLC1A5

3783. MAR05644_EXP_1
   Na+ [extracellular] + serine [extracellular] + threonine [cytosol] → Na+ [cytosol] + serine [cytosol] + threonine [extracellular]
   Genes: SLC7A6

3784. MAR05785_EXP_3
   Na+ [extracellular] + serine [cytosol] + threonine [extracellular] → Na+ [cytosol] + serine [extracellular] + threonine [cytosol]
   Genes: SLC1A4

3785. MAR05644_EXP_2
   Na+ [extracellular] + serine [extracellular] + threonine [cytosol] → Na+ [cytosol] + serine [cytosol] + threonine [extracellular]
   Genes: SLC1A5

3786. MAR08687
   cystine [extracellular] + serine [cytosol] → cystine [cytosol] + serine [extracellular]
   Genes: SLC7A9 and SLC7A6 and SLC3A1

3787. MAR05644_EXP_3
   Na+ [extracellular] + serine [extracellular] + threonine [cytosol] → Na+ [cytosol] + serine [cytosol] + threonine [extracellular]
   Genes: SLC1A4

3788. (reversible)
   threonine [extracellular] + tryptophan [cytosol] → threonine [cytosol] + tryptophan [extracellular]
   Genes: SLC7A5

3789. MAR05614_EXP_1
   alanine [extracellular] + Na+ [extracellular] + threonine [cytosol] → alanine [cytosol] + Na+ [cytosol] + threonine [extracellular]
   Genes: SLC7A6

3790. (reversible)
   threonine [extracellular] + tryptophan [cytosol] → threonine [cytosol] + tryptophan [extracellular]
   Genes: ABCA1

3791. MAR05614_EXP_2
   alanine [extracellular] + Na+ [extracellular] + threonine [cytosol] → alanine [cytosol] + Na+ [cytosol] + threonine [extracellular]
   Genes: SLC1A5

3792. (reversible)
   threonine [extracellular] + tyrosine [cytosol] → threonine [cytosol] + tyrosine [extracellular]
   Genes: SLC7A5

3793. MAR05614_EXP_3
   alanine [extracellular] + Na+ [extracellular] + threonine [cytosol] → alanine [cytosol] + Na+ [cytosol] + threonine [extracellular]
   Genes: SLC1A4

3794. (reversible)
   threonine [extracellular] + tyrosine [cytosol] → threonine [cytosol] + tyrosine [extracellular]
   Genes: SLC4A5

3795. MAR05629_EXP_1
   glutamine [extracellular] + Na+ [extracellular] + threonine [cytosol] → glutamine [cytosol] + Na+ [cytosol] + threonine [extracellular]
   Genes: SLC7A6

3796. (reversible)
   threonine [extracellular] + valine [cytosol] → threonine [cytosol] + valine [extracellular]
   Genes: SLC7A5

3797. MAR05629_EXP_2
   glutamine [extracellular] + Na+ [extracellular] + threonine [cytosol] → glutamine [cytosol] + Na+ [cytosol] + threonine [extracellular]
   Genes: SLC1A5

3798. MAR05787
   Na+ [extracellular] + threonine [extracellular] + tryptophan [cytosol] → Na+ [cytosol] + threonine [cytosol] + tryptophan [extracellular]
   Genes: SLC7A6

3799. MAR05659_EXP_1
   methionine [extracellular] + Na+ [extracellular] + threonine [cytosol] → methionine [cytosol] + Na+ [cytosol] + threonine [extracellular]
   Genes: SLC7A6

3800. MAR05789
   Na+ [extracellular] + threonine [extracellular] + tyrosine [cytosol] → Na+ [cytosol] + threonine [cytosol] + tyrosine [extracellular]
   Genes: SLC7A6

3801. MAR05659_EXP_2
   methionine [extracellular] + Na+ [extracellular] + threonine [cytosol] → methionine [cytosol] + Na+ [cytosol] + threonine [extracellular]
   Genes: SLC7A5

3802. MAR05792
   Na+ [extracellular] + proline [cytosol] + threonine [extracellular] → Na+ [cytosol] + proline [extracellular] + threonine [cytosol]
   Genes: SLC7A6

3803. MAR06373
   H+ [extracellular] + proline [extracellular] → H+ [cytosol] + proline [cytosol]
   Genes: SLC36A1 or SLC36A4 or SLC36A3 or SLC36A2

3804. MAR05701
   Na+ [extracellular] + proline [cytosol] + tyrosine [extracellular] → Na+ [cytosol] + proline [extracellular] + tyrosine [cytosol]
   Genes: SLC7A6

3805. Transport of L-Proline by the Apical Imino Amino Acid Transporters
   chloride [extracellular] + 2 Na+ [extracellular] + proline [extracellular] → chloride [cytosol] + 2 Na+ [cytosol] + proline [cytosol]
   Genes: CLTRN and SLC6A20

3806. MAR05777
   Na+ [extracellular] + proline [cytosol] + valine [extracellular] → Na+ [cytosol] + proline [extracellular] + valine [cytosol]
   Genes: SLC7A6

3807. MAR08938
   2 Na+ [extracellular] + proline [extracellular] → 2 Na+ [cytosol] + proline [cytosol]
   Genes: SLC6A7

3808. Glutamate Intake by System Asct-1 Transporter
   glutamate [extracellular] + Na+ [extracellular] + proline [cytosol] → glutamate [cytosol] + Na+ [cytosol] + proline [extracellular]
   Genes: SLC1A4

3809. MAR04931
   cystine [extracellular] + glutamate [cytosol] → cystine [cytosol] + glutamate [extracellular]
   Genes: SLC7A11 and SLC3A2

3810. MAR04932
   glutamate [extracellular] + H+ [extracellular] + K+ [cytosol] + 3 Na+ [extracellular] → glutamate [cytosol] + H+ [cytosol] + K+ [extracellular] + 3 Na+ [cytosol]
   Genes: SLC1A3 or SLC1A6 or SLC1A1 or SLC1A2 or SLC1A7

3811. MAR05122
   glutamate [cytosol] + H+ [cytosol] → glutamate [mitochondria] + H+ [mitochondria]
   Genes: SLC25A22 or SLC25A18

3812. MAR05332_EXP_1
   ATP [cytosol] + glutamate [cytosol] + H2O [cytosol] → ADP [cytosol] + glutamate [extracellular] + H+ [cytosol] + Pi [cytosol]
   Genes: SLC17A6

3813. MAR05330_EXP_1
   glutamate [extracellular] + Na+ [extracellular] → glutamate [cytosol] + Na+ [cytosol]
   Genes: SLC1A3

3814. MAR05332_EXP_2
   ATP [cytosol] + glutamate [cytosol] + H2O [cytosol] → ADP [cytosol] + glutamate [extracellular] + H+ [cytosol] + Pi [cytosol]
   Genes: SLC17A7

3815. MAR05330_EXP_2
   glutamate [extracellular] + Na+ [extracellular] → glutamate [cytosol] + Na+ [cytosol]
   Genes: SLC1A6

3816. MAR05332_EXP_3
   ATP [cytosol] + glutamate [cytosol] + H2O [cytosol] → ADP [cytosol] + glutamate [extracellular] + H+ [cytosol] + Pi [cytosol]
   Genes: SLC17A8

3817. MAR05330_EXP_3
   glutamate [extracellular] + Na+ [extracellular] → glutamate [cytosol] + Na+ [cytosol]
   Genes: SLC1A1

3818. MAR08888
   glutamate [cytosol] ⇌ glutamate [endoplasmic reticulum]

3819. Orotate-Glutamate Antiport, EC 3.1.1.31
   glutamate [cytosol] + orotate [extracellular] → glutamate [extracellular] + orotate [cytosol]
   Genes: SLC22A7

3820. MAR05330_EXP_4
   glutamate [extracellular] + Na+ [extracellular] → glutamate [cytosol] + Na+ [cytosol]
   Genes: SLC1A2

3821. MAR05330_EXP_5
   glutamate [extracellular] + Na+ [extracellular] → glutamate [cytosol] + Na+ [cytosol]
   Genes: SLC1A7

3822. MAR05330_EXP_6
   glutamate [extracellular] + Na+ [extracellular] → glutamate [cytosol] + Na+ [cytosol]
   Genes: SLC6A19

3823. MAR05330_EXP_7
   glutamate [extracellular] + Na+ [extracellular] → glutamate [cytosol] + Na+ [cytosol]
   Genes: SLC25A20

3824. Orotate-Glutamate Antiport (reversible), EC 3.1.1.31
   glutamate [extracellular] + orotate [cytosol] → glutamate [cytosol] + orotate [extracellular]
   Genes: SLC22A7

3825. MAR04875
   orotate [cytosol] ⇌ orotate [extracellular]

3826. Orotate Transporter
   H+ [extracellular] + orotate [extracellular] → H+ [cytosol] + orotate [cytosol]

3827. (S)-dihydroorotate:NAD+ oxidoreductase (reversible), EC 1.3.5.2, 1.3.1.14
   orotate [cytosol] + ubiquinol [mitochondria] → (S)-dihydroorotate [cytosol] + ubiquinone [mitochondria]
   Genes: DHODH

3828. (S)-dihydroorotate:NAD+ oxidoreductase, EC 1.3.5.2, 1.3.1.14
   (S)-dihydroorotate [cytosol] + ubiquinone [mitochondria] → orotate [cytosol] + ubiquinol [mitochondria]
   Genes: DHODH

3829. Glutamate Transport by B0At3
   chloride [extracellular] + glutamate [extracellular] + Na+ [extracellular] → chloride [cytosol] + glutamate [cytosol] + Na+ [cytosol]
   Genes: CLTRN and SLC6A18

3830. MAR09617
   chloride [extracellular] + Na+ [extracellular] + proline [extracellular] → chloride [cytosol] + Na+ [cytosol] + proline [cytosol]
   Genes: SLC6A7

3831. Valine Reversible Mitochondrial Transport
   valine [cytosol] ⇌ valine [mitochondria]

3832. MAR05089
   valine [cytosol] ⇌ valine [extracellular]
   Genes: (SLC7A8 and SLC3A2) or SLC7A2 or SLC7A5 or SLC36A1 or SLC7A1 or SLC43A1 or SLC7A7 or SLC7A3 or SLC43A2

3833. MAR05314_EXP_1
   Na+ [extracellular] + valine [extracellular] → Na+ [cytosol] + valine [cytosol]
   Genes: SLC6A15

3834. MAR05118
   H+ [inner mitochondria] + valine [cytosol] → H+ [mitochondria] + valine [mitochondria]

3835. (reversible)
   tryptophan [extracellular] + valine [cytosol] → tryptophan [cytosol] + valine [extracellular]
   Genes: SLC7A5

3836. MAR05080
   tryptophan [cytosol] ⇌ tryptophan [extracellular]
   Genes: (SLC7A8 and SLC3A2) or SLC7A2 or SLC7A5 or SLC16A10 or SLC36A1 or SLC7A1 or SLC43A1 or SLC7A7 or SLC7A3 or SLC43A2

Subsystem: Transport